One subsystem of Path2Models BMID000000141586, a genome-scale metabolic model of Acetobacter pasteurianus IFO 3283-07: 3 reactions and 3 genes.
The model assigns no subsystems; reactions are grouped by the KEGG pathway of their KEGG reaction, so a group may be only a fragment of its pathway. Arrows are two-way because the pipeline did not curate directions.

- alpha-D-glucose 6-phosphate(2-) ⇌ alpha-D-glucose 1-phosphate(2-) in the intracellular. alpha-D-Glucose 1-phosphate 1,6-phosphomutase (EC 5.4.2.10, 5.4.2.2, 5.4.2.5, 5.4.2.6, 5.4.2.8), encoded by APA07_15810.
- H(+) + diphosphate(3-) + UDP-D-glucose(2-) ⇌ H(+) + UTP (3-) + alpha-D-glucose 1-phosphate(2-) in the intracellular. UTP:alpha-D-glucose-1-phosphate uridylyltransferase (EC 2.7.7.9), encoded by APA07_11170.
- UDP-D-glucose(2-) ⇌ UDP-alpha-D-galactose in the intracellular. UDP-glucose 4-epimerase (EC 5.1.3.2), encoded by APA07_08610.

Genes: APA07_15810, APA07_11170, APA07_08610

Subsystem: Galactose metabolism